Vitamin B12 metabolism in Clostridium symbiosum WAL-14673
Subsystem of AGORA 1.03 Clostridium symbiosum WAL-14673, a genome-scale metabolic model of Clostridium symbiosum WAL-14673. It holds 31 reactions and 17 genes.

1. Cobinamide adenyltransferase, EC 2.5.1.17
   ATP + Cobinamide + H+ ⇌ Adenosyl cobinamide + triphosphate(5-)  (cytosol)
   Genes: 742741.3.peg.2117 or 742741.3.peg.4053

2. Adenosyl cobinamide kinase, EC 2.7.1.156
   Adenosyl cobinamide + ATP → Adenosyl cobinamide phosphate + ADP + H+  (cytosol)
   Genes: 742741.3.peg.1481

3. Adenosyl cobinamide phosphate guanyltransferase, EC 2.7.7.62
   Adenosyl cobinamide phosphate + GTP + H+ → Adenosine-GDP-cobinamide + Diphosphate  (cytosol)
   Genes: 742741.3.peg.1481

4. Adenosylcobalamin 5-phosphate synthase, EC 2.7.8.26
   Adenosine-GDP-cobinamide + N1-(alpha-D-ribosyl)-5,6-dimethylbenzimidazole → Adenosylcobalamin + GMP + H+  (cytosol)
   Genes: 742741.3.peg.1482

5. cob(I)alamin adenosyltransferase, EC 2.5.1.17
   ATP + Cob(I)alamin + H+ ⇌ Adenosylcobalamin + triphosphate(5-)  (cytosol)
   Genes: 742741.3.peg.2117 or 742741.3.peg.4053

6. Adenosyl cobinamide kinase (GTP)
   Adenosyl cobinamide + GTP → Adenosyl cobinamide phosphate + GDP + H+  (cytosol)
   Genes: 742741.3.peg.1481

7. NADH cobIIalamin oxidoreductase
   2 Cob(I)alamin + H+ + NAD+ ⇌ 2 Cob(II)alamin + NADH  (cytosol)
   Genes: 742741.3.peg.3371

8. precorrin-3B C17-methyltransferase, EC 2.1.1.131
   S-Adenosyl-L-methionine + Precorrin 3B → S-Adenosyl-L-homocysteine + 3 H+ + Precorrin 4  (cytosol)
   Genes: 742741.3.peg.1467

9. precorrin-4 C11-methyltransferase, EC 2.1.1.133
   S-Adenosyl-L-methionine + Precorrin 4 → S-Adenosyl-L-homocysteine + H+ + Precorrin 5  (cytosol)
   Genes: 742741.3.peg.1465

10. precorrin-6A reductase, EC 1.3.1.54
   H+ + NADPH + Precorrin 6A → NADP+ + Precorrin 6B  (cytosol)
   Genes: 742741.3.peg.1468

11. precorrin-8X methylmutase, EC 5.4.99.61
   H+ + Precorrin 8 → Hydrogenobyrinate  (cytosol)
   Genes: 742741.3.peg.1488

12. Hydrogenobyrinate  <=> Hydrogenobyrinate a,c diamide
   2 ATP + 2 L-glutamine + H2O + Hydrogenobyrinate → 2 ADP + 2 L-glutamate(1-) + H+ + Hydrogenobyrinate a,c diamide + Diphosphate  (cytosol)
   Genes: 742741.3.peg.1469

13. alpha-ribazole 5-phosphate phosphatase, EC 3.1.3.73
   N1-(5-Phospho-alpha-D-ribosyl)-5,6-dimethylbenzimidazole + H2O → phosphate + N1-(alpha-D-ribosyl)-5,6-dimethylbenzimidazole  (cytosol)

14. threonine-phosphate decarboxylase
   H+ + L-Threonine O-3-phosphate → D-1-Aminopropan-2-ol O-phosphate + CO2  (cytosol)
   Genes: 742741.3.peg.1486

15. adenosylcobinamide-phosphate synthase, EC 6.3.1.10
   adenosyl-cobyric acid + D-1-Aminopropan-2-ol O-phosphate + ATP → Adenosyl cobinamide phosphate + ADP + H+ + phosphate  (cytosol)
   Genes: 742741.3.peg.1485

16. uroporphyrinogen methyltransferase, EC 2.1.1.107
   2 S-Adenosyl-L-methionine + Uroporphyrinogen III → 2 S-Adenosyl-L-homocysteine + dihydrosirohydrochlorin + H+  (cytosol)
   Genes: 742741.3.peg.1496

17. precorrin-2 C20-methyltransferase, EC 2.1.1.130
   S-Adenosyl-L-methionine + dihydrosirohydrochlorin → S-Adenosyl-L-homocysteine + H+ + Precorrin 3 A  (cytosol)
   Genes: 742741.3.peg.2250

18. sirohydrochlorin dehydrogenase (NAD), EC 1.3.1.76
   dihydrosirohydrochlorin + NAD+ → H+ + NADH + sirohydrochlorin  (cytosol)
   Genes: 742741.3.peg.1496

19. sirohydrochlorin cobaltochelatase, irreversible
   Co2+ + sirohydrochlorin → cobalt-precorrin 2 + H+  (cytosol)
   Genes: 742741.3.peg.2266

20. precorrin-2 C20-methyltransferase, EC 2.1.1.151
   S-Adenosyl-L-methionine + cobalt-precorrin 2 → S-Adenosyl-L-homocysteine + cobalt-precorrin 3 + H+  (cytosol)
   Genes: 742741.3.peg.2250

21. precorrin-3B C17-methyltransferase, EC 2.1.1.131
   S-Adenosyl-L-methionine + cobalt-precorrin 3 → S-Adenosyl-L-homocysteine + cobalt-precorrin 4  (cytosol)
   Genes: 742741.3.peg.1467

22. precorrin-4 C11-methyltransferase, EC 2.1.1.133
   S-Adenosyl-L-methionine + cobalt-precorrin 4 → S-Adenosyl-L-homocysteine + cobalt-precorrin 5 + H+  (cytosol)
   Genes: 742741.3.peg.1465

23. precorrin-5 C1-methyltransferase, EC 2.1.1.-
   S-Adenosyl-L-methionine + cobalt-precorrin 5 + H2O → acetaldehyde + S-Adenosyl-L-homocysteine + cobalt-precorrin 6 + H+  (cytosol)
   Genes: 742741.3.peg.1464

24. precorrin-6A reductase, EC 1.3.1.54
   cobalt-precorrin 6 + H+ + NADPH → cobalt-dihydro-precorrin 6 + NADP+  (cytosol)
   Genes: 742741.3.peg.1468

25. precorrin-6Y C5,15-methyltransferase (decarboxylating), EC 2.1.1.132
   2 S-Adenosyl-L-methionine + cobalt-dihydro-precorrin 6 → 2 S-Adenosyl-L-homocysteine + CO2 + cobalt-precorrin 8 + H+  (cytosol)
   Genes: 742741.3.peg.1468

26. precorrin-8X methylmutase, EC 5.4.99.60
   cobalt-precorrin 8 ⇌ Cobyrinate  (cytosol)
   Genes: 742741.3.peg.1488

27. Cob(II)yrinate a,c-diamide synthase (glutamine-hydrolysing)
   2 ATP + Cobyrinate + 2 L-glutamine + H2O → 2 ADP + Cob(II)yrinate a,c diamide + 2 L-glutamate(1-) + H+ + Diphosphate  (cytosol)
   Genes: 742741.3.peg.1469

28. cob(II)yrinic acid a,c-diamide reductase
   2 Cob(II)yrinate a,c diamide + NADH → 2 Cob(I)yrinate a,c diamide + H+ + NAD+  (cytosol)
   Genes: 742741.3.peg.1469

29. cob(I)yrinic acid a,c-diamide adenosyltransferase, EC 2.5.1.17
   ATP + Cob(I)yrinate a,c diamide + H+ → Adenosyl cobyrinate diamide + triphosphate(5-)  (cytosol)
   Genes: 742741.3.peg.2117 or 742741.3.peg.4053

30. adenosylcobyric acid synthase (glutamine-hydrolysing), EC 6.3.5.10
   Adenosyl cobyrinate diamide + 4 ATP + 4 L-glutamine + 4 H2O → adenosyl-cobyric acid + 4 ADP + 4 L-glutamate(1-) + 4 H+ + 4 phosphate  (cytosol)
   Genes: 742741.3.peg.1487

31. adenosylcobinamide-phosphate synthase, EC 6.3.1.10
   adenosyl-cobyric acid + 1-Aminopropan-2-ol + ATP → Adenosyl cobinamide + ADP + H+ + phosphate  (cytosol)
   Genes: 742741.3.peg.1485